Cardiolipin Biosynthesis CL(i-12:0/13:0/i-13:0/a-15:0) (SMP0306171)

Organism: Mus musculus
Category: Metabolite Pathway / Metabolic

Description
Cardiolipin (CL) is an important component of the inner mitochondrial membrane where it constitutes about 20% of the total lipid composition. It is essential for the optimal function of numerous enzymes that are involved in mitochondrial energy metabolism (Wikipedia). Cardiolipin biosynthesis occurs mainly in the mitochondria, but there also exists an alternative synthesis route for CDP-diacylglycerol that takes place in the endoplasmic reticulum. This second route may supplement this pathway. All membrane-localized enzymes are coloured dark green in the image. First, dihydroxyacetone phosphate (or glycerone phosphate) from glycolysis is used by the cytosolic enzyme glycerol-3-phosphate dehydrogenase [NAD(+)] to synthesize sn-glycerol 3-phosphate. Second, the mitochondrial outer membrane enzyme glycerol-3-phosphate acyltransferase esterifies an acyl-group to the sn-1 position of sn-glycerol 3-phosphate to form 1-acyl-sn-glycerol 3-phosphate (lysophosphatidic acid or LPA). Third, the enzyme 1-acyl-sn-glycerol-3-phosphate acyltransferase converts LPA into phosphatidic acid (PA or 1,2-diacyl-sn-glycerol 3-phosphate) by esterifying an acyl-group to the sn-2 position of the glycerol backbone. PA is then transferred to the inner mitochondrial membrane to continue cardiolipin synthesis. Fourth, magnesium-dependent phosphatidate cytidylyltransferase catalyzes the conversion of PA into CDP-diacylglycerol. Fifth, CDP-diacylglycerol--glycerol-3-phosphate 3-phosphatidyltransferase synthesizes phosphatidylglycerophosphate (PGP). Sixth, phosphatidylglycerophosphatase and protein-tyrosine phosphatase dephosphorylates PGP to form phosphatidylglycerol (PG). Last, cardiolipin synthase catalyzes the synthesis of cardiolipin by transferring a phosphatidyl group from a second CDP-diacylglycerol to PG. It requires a divalent metal cation cofactor.

References
PMID 3027100, PMID 3755721, PMID 3015943, PMID 1721057, PMID 16682971, PMID 16141072